Pathway: Biosynthesis of secondary metabolites - Microbacterium foliorum (part 2 of 3)
KEGG pathway mfol01110
Organism: Microbacterium foliorum (Prokaryotes > Bacteria > Actinomycetota > Microbacterium)
Genes are placed on KEGG's reference pathway by orthology. The organism may not use every step.

Menaquinone biosynthesis, chorismate (+ polyprenyl-PP) => menaquinol (module M00116, partly present):
3. 2-Succinyl-5-enolpyruvyl-6-hydroxy-3-cyclohexene-1-carboxylate <=> (1R,6R)-6-Hydroxy-2-succinylcyclohexa-2,4-diene-1-carboxylate. Reaction R08166. No gene is listed for this step.
4. (1R,6R)-6-Hydroxy-2-succinylcyclohexa-2,4-diene-1-carboxylate <=> 2-Succinylbenzoate. 2-Succinylbenzoate + H2O <=> (1R,6R)-6-Hydroxy-2-succinylcyclohexa-2,4-diene-1-carboxylate (R04031, EC 4.2.1.113). Catalysed by o-succinylbenzoate synthase: DXT68_03870.
5. 2-Succinylbenzoate <=> 2-Succinylbenzoyl-CoA. ATP + 2-Succinylbenzoate + CoA <=> AMP + Diphosphate + 2-Succinylbenzoyl-CoA (R04030, EC 6.2.1.26). Catalysed by o-succinylbenzoate---CoA ligase: DXT68_03880.
6. 2-Succinylbenzoyl-CoA <=> 1,4-Dihydroxy-2-naphthoyl-CoA. 2-Succinylbenzoyl-CoA <=> 1,4-Dihydroxy-2-naphthoyl-CoA + H2O (R07263, EC 4.1.3.36). Catalysed by naphthoate synthase: DXT68_03875.
7. 1,4-Dihydroxy-2-naphthoyl-CoA <=> 1,4-Dihydroxy-2-naphthoate. Reaction R07262. No gene is listed for this step.
8. 1,4-Dihydroxy-2-naphthoate + all-trans-Polyprenyl diphosphate <=> Demethylmenaquinol. all-trans-Polyprenyl diphosphate + 1,4-Dihydroxy-2-naphthoate <=> Demethylmenaquinol + Diphosphate + CO2 (R10757, EC 2.5.1.74). Catalysed by 1,4-dihydroxy-2-naphthoate polyprenyltransferase: DXT68_13575.
9. Demethylmenaquinol <=> Menaquinol. Demethylmenaquinol + S-Adenosyl-L-methionine <=> Menaquinol + S-Adenosyl-L-homocysteine (R09736, EC 2.1.1.163). Catalysed by demethylmenaquinone methyltransferase / 2-methoxy-6-polyprenyl-1,4-benzoquinol methylase: DXT68_13425.

Trehalose biosynthesis, D-glucose-1P => trehalose (module M00565, partly present):
1. D-Glucose 1-phosphate <=> ADP-glucose. ATP + D-Glucose 1-phosphate <=> Diphosphate + ADP-glucose (R00948, EC 2.7.7.27). Catalysed by glucose-1-phosphate adenylyltransferase: glgC (DXT68_09435).
2. ADP-glucose <=> Amylose. Reaction R02421. No gene is listed for this step.
3. Amylose <=> Starch (R02110, EC 2.4.1.18). Catalysed by 1,4-alpha-glucan branching enzyme: DXT68_07725.
4. Starch <=> Maltodextrin. Starch + n H2O <=> (n+1) Maltodextrin (R11261, EC 3.2.1.68). Catalysed by isoamylase: glgX (DXT68_03545).
5. Maltodextrin <=> 1-alpha-D-[(1->4)-alpha-D-Glucosyl](n-1)-alpha-D-glucopyranoside (R01824, EC 5.4.99.15). Catalysed by (1->4)-alpha-D-glucan 1-alpha-D-glucosylmutase: treY (DXT68_03540).
6. 1-alpha-D-[(1->4)-alpha-D-Glucosyl](n-1)-alpha-D-glucopyranoside <=> alpha,alpha-Trehalose. 1-alpha-D-[(1->4)-alpha-D-Glucosyl](n-1)-alpha-D-glucopyranoside + H2O <=> alpha,alpha-Trehalose + Maltodextrin (R11256, EC 3.2.1.141). Catalysed by maltooligosyltrehalose trehalohydrolase: treZ (DXT68_03535).

Tryptophan biosynthesis, chorismate => tryptophan (module M00023, partly present):
1. Chorismate <=> Anthranilate. Reaction R00985 or R00986. No gene is listed for this step.
2. Anthranilate <=> N-(5-Phospho-D-ribosyl)anthranilate. N-(5-Phospho-D-ribosyl)anthranilate + Diphosphate <=> Anthranilate + 5-Phospho-alpha-D-ribose 1-diphosphate (R01073, EC 2.4.2.18). Catalysed by anthranilate phosphoribosyltransferase: trpD (DXT68_10375).
3. N-(5-Phospho-D-ribosyl)anthranilate <=> 1-(2-Carboxyphenylamino)-1-deoxy-D-ribulose 5-phosphate (R03509, EC 5.3.1.24). Catalysed by phosphoribosyl isomerase A: DXT68_11095.
4. 1-(2-Carboxyphenylamino)-1-deoxy-D-ribulose 5-phosphate <=> Indoleglycerol phosphate. 1-(2-Carboxyphenylamino)-1-deoxy-D-ribulose 5-phosphate <=> Indoleglycerol phosphate + CO2 + H2O (R03508, EC 4.1.1.48). Catalysed by indole-3-glycerol phosphate synthase: DXT68_08340.
5. Indoleglycerol phosphate <=> L-Tryptophan. L-Serine + Indoleglycerol phosphate <=> L-Tryptophan + D-Glyceraldehyde 3-phosphate + H2O (R02722, EC 4.2.1.20). Catalysed by tryptophan synthase alpha chain: DXT68_08330; tryptophan synthase beta chain: trpB (DXT68_08335).

Phenylalanine biosynthesis, chorismate => phenylpyruvate => phenylalanine (module M00024, partly present):
1. Chorismate <=> Prephenate (R01715, EC 5.4.99.5). Catalysed by chorismate mutase: DXT68_00675.
2. Prephenate <=> Phenylpyruvate. Prephenate <=> Phenylpyruvate + H2O + CO2 (R01373, EC 4.2.1.51). Catalysed by prephenate dehydratase: DXT68_14485.
3. Phenylpyruvate <=> L-Phenylalanine. L-Phenylalanine + 2-Oxoglutarate <=> Phenylpyruvate + L-Glutamate (R00694, EC 2.6.1.1, 2.6.1.9). Catalysed by aspartate aminotransferase: DXT68_13050; histidinol-phosphate aminotransferase: DXT68_11115, DXT68_16175.

Further reactions:
- OPC8-CoA <=> trans-2-Enoyl-OPC8-CoA. OPC8-CoA + FAD <=> trans-2-Enoyl-OPC8-CoA + FADH2 (R07888, EC 1.3.3.6). Catalysed by acyl-CoA oxidase: DXT68_02425.
- 3-Oxo-OPC8-CoA <=> OPC6-CoA. OPC6-CoA + Acetyl-CoA <=> CoA + 3-Oxo-OPC8-CoA (R07891, EC 2.3.1.16). Catalysed by acetyl-CoA acyltransferase: DXT68_08785, DXT68_14780.
- OPC6-CoA <=> trans-2-Enoyl-OPC6-CoA. OPC6-CoA + FAD <=> trans-2-Enoyl-OPC6-CoA + FADH2 (R07892, EC 1.3.3.6). Catalysed by acyl-CoA oxidase: DXT68_02425.
- 3-Oxo-OPC6-CoA <=> OPC4-CoA. OPC4-CoA + Acetyl-CoA <=> CoA + 3-Oxo-OPC6-CoA (R07895, EC 2.3.1.16). Catalysed by acetyl-CoA acyltransferase: DXT68_08785, DXT68_14780.
- OPC4-CoA <=> trans-2-Enoyl-OPC4-CoA. OPC4-CoA + FAD <=> trans-2-Enoyl-OPC4-CoA + FADH2 (R07896, EC 1.3.3.6). Catalysed by acyl-CoA oxidase: DXT68_02425.
- 3-Oxo-OPC4-CoA <=> (+)-7-Isojasmonic acid CoA. (+)-7-Isojasmonic acid CoA + Acetyl-CoA <=> CoA + 3-Oxo-OPC4-CoA (R07899, EC 2.3.1.16). Catalysed by acetyl-CoA acyltransferase: DXT68_08785, DXT68_14780.
- Geranylgeranyl diphosphate <=> Prephytoene diphosphate. 2 Geranylgeranyl diphosphate <=> Diphosphate + Prephytoene diphosphate (R02065, EC 2.5.1.32). Catalysed by 15-cis-phytoene synthase: DXT68_12220.
- Prephytoene diphosphate <=> 15-cis-Phytoene. Prephytoene diphosphate <=> Diphosphate + 15-cis-Phytoene (R04218, EC 2.5.1.32). Catalysed by 15-cis-phytoene synthase: DXT68_12220.
- Acetyl-CoA <=> Acetoacetyl-CoA. 2 Acetyl-CoA <=> CoA + Acetoacetyl-CoA (R00238, EC 2.3.1.16, 2.3.1.9). Catalysed by acetyl-CoA C-acetyltransferase: DXT68_07210; acetyl-CoA acyltransferase: DXT68_08785, DXT68_14780.
- Chorismate <=> 2-Amino-2-deoxyisochorismate. 2-Amino-2-deoxyisochorismate + L-Glutamate <=> Chorismate + L-Glutamine (R08956, EC 2.6.1.86). Catalysed by 2-amino-4-deoxychorismate synthase: DXT68_06730.
- 5-Methylphenazine-1-carboxylate <=> Pyocyanine. 5-Methylphenazine-1-carboxylate + NADH + Oxygen <=> Pyocyanine + NAD+ + CO2 + H2O (R11346, EC 1.14.13.218). Catalysed by 5-methylphenazine-1-carboxylate 1-monooxygenase: DXT68_14210.
- 2-Phosphoglycolate <=> Glycolate. 2-Phosphoglycolate + H2O <=> Glycolate + Orthophosphate (R01334, EC 3.1.3.18). Catalysed by phosphoglycolate phosphatase: DXT68_00430.
- Glycolate + Oxygen <=> Glyoxylate + Hydrogen peroxide (R00475, EC 1.1.3.15). Catalysed by glycolate dehydrogenase FAD-linked subunit: DXT68_04735.
- Hydrogen peroxide <=> Oxygen. 2 Hydrogen peroxide <=> Oxygen + 2 H2O (R00009, EC 1.11.1.6). Catalysed by catalase: DXT68_16380.
- Glycine <=> L-Serine. 5,10-Methylenetetrahydrofolate + Glycine + H2O <=> Tetrahydrofolate + L-Serine (R00945, EC 2.1.2.1). Catalysed by glycine hydroxymethyltransferase: DXT68_04760.
- Glycine <=> Ammonia. Glycine + Tetrahydrofolate + NAD+ <=> 5,10-Methylenetetrahydrofolate + Ammonia + CO2 + NADH + H+ (R01221, EC 1.4.1.27). Catalysed by glycine cleavage system P protein (glycine dehydrogenase): gcvP (DXT68_05630); dihydrolipoyl dehydrogenase: lpdA (DXT68_08920), lpdA (DXT68_10640); glycine cleavage system T protein (aminomethyltransferase): DXT68_05620; glycine cleavage system H protein: gcvH (DXT68_05625).
- 5-epi-Valiolone 7-phosphate <=> 5-epi-Valiolol 7-phosphate. 5-epi-Valiolone 7-phosphate + NADH + H+ <=> 5-epi-Valiolol 7-phosphate + NAD+ (R11243, EC 1.1.1.-). Catalysed by 2-epi-valiolone-7-phosphate 1-reductase: DXT68_10755.
- 2-Methoxy-6-all-trans-polyprenyl-1,4-benzoquinol <=> 5-Methoxy-2-methyl-3-(all-trans-polyprenyl)benzene-1,4-diol. S-Adenosyl-L-methionine + 2-Methoxy-6-all-trans-polyprenyl-1,4-benzoquinol <=> S-Adenosyl-L-homocysteine + 5-Methoxy-2-methyl-3-(all-trans-polyprenyl)benzene-1,4-diol (R09737, EC 2.1.1.201). Catalysed by demethylmenaquinone methyltransferase / 2-methoxy-6-polyprenyl-1,4-benzoquinol methylase: DXT68_13425.
- D-Fructose 6-phosphate <=> D-Mannose 6-phosphate. D-Mannose 6-phosphate <=> D-Fructose 6-phosphate (R00772, EC 5.3.1.8). Catalysed by mannose-6-phosphate isomerase: DXT68_04500, manA (DXT68_06120).
- D-Mannose 6-phosphate <=> D-Mannose 1-phosphate (R01818, EC 5.4.2.8). Catalysed by phosphomannomutase: DXT68_11390.
- D-Mannose 1-phosphate <=> GDP-mannose. GTP + D-Mannose 1-phosphate <=> Diphosphate + GDP-mannose (R00885, EC 2.7.7.13). Catalysed by mannose-1-phosphate guanylyltransferase: DXT68_11485.
- L-Galactose <=> L-Galactono-1,4-lactone. L-Galactose + NAD+ <=> L-Galactono-1,4-lactone + NADH + H+ (R07675, EC 1.1.1.122). Catalysed by D-threo-aldose 1-dehydrogenase: DXT68_15035.
- Isopenicillin N <=> Penicillin N (R04147, EC 5.1.1.17). Catalysed by isopenicillin-N epimerase: DXT68_15110.
- Anthraniloyl-CoA <=> 2-Methylquinolin-4-ol. Anthraniloyl-CoA + 2 Malonyl-CoA <=> 2-Methylquinolin-4-ol + 3 CO2 + 3 CoA (R12049, EC 2.3.1.-). Catalysed by acyl carrier protein: DXT68_09375.
- Indoleglycerol phosphate <=> Indole. Indoleglycerol phosphate <=> Indole + D-Glyceraldehyde 3-phosphate (R02340, EC 4.2.1.20). Catalysed by tryptophan synthase alpha chain: DXT68_08330; tryptophan synthase beta chain: trpB.
- L-Methionine <=> S-Adenosyl-L-methionine. Orthophosphate + Diphosphate + S-Adenosyl-L-methionine <=> ATP + L-Methionine + H2O (R00177, EC 2.5.1.6). Catalysed by S-adenosylmethionine synthetase: DXT68_08395.
- L-Arogenate <=> L-Phenylalanine. L-Arogenate <=> L-Phenylalanine + H2O + CO2 (R00691, EC 4.2.1.51). Catalysed by prephenate dehydratase: DXT68_14485.
- trans,trans-Farnesyl diphosphate <=> di-trans,poly-cis-Undecaprenyl diphosphate. trans,trans-Farnesyl diphosphate + 8 Isopentenyl diphosphate <=> di-trans,poly-cis-Undecaprenyl diphosphate + 8 Diphosphate (R06447, EC 2.5.1.31). Catalysed by undecaprenyl diphosphate synthase: DXT68_09685.
- Acyl-carrier protein + Malonyl-CoA <=> Malonyl-[acyl-carrier protein]. Malonyl-CoA + Acyl-carrier protein <=> CoA + Malonyl-[acyl-carrier protein] (R01626, EC 2.3.1.39). Catalysed by [acyl-carrier-protein] S-malonyltransferase: DXT68_09365.
- Acetyl-CoA <=> Malonyl-CoA. ATP + Acetyl-CoA + HCO3- <=> ADP + Orthophosphate + Malonyl-CoA (R00742, EC 6.4.1.2). Catalysed by acetyl-CoA/propionyl-CoA/long-chain acyl-CoA carboxylase, biotin carboxylase, biotin carboxyl carrier protein: DXT68_11375.
- Acetaldehyde <=> Acetate. Acetaldehyde + NAD+ + H2O <=> Acetate + NADH + H+ (R00710, EC 1.2.1.3). Catalysed by aldehyde dehydrogenase (NAD+): DXT68_10170.
- Acetate <=> Acetyl-CoA. ATP + Acetate + CoA <=> AMP + Diphosphate + Acetyl-CoA (R00235, EC 6.2.1.1). Catalysed by acetyl-CoA synthetase: acs (DXT68_10340), acs (DXT68_12655), DXT68_16295.
- Propanoyl-CoA + Acetyl-CoA <=> 2-Methylacetoacetyl-CoA. Propanoyl-CoA + Acetyl-CoA <=> CoA + 2-Methylacetoacetyl-CoA (R00927, EC 2.3.1.16). Catalysed by acetyl-CoA acyltransferase: DXT68_08785, DXT68_14780.
- cis-beta-D-Glucosyl-2-hydroxycinnamate <=> cis-2-Hydroxycinnamate. cis-beta-D-Glucosyl-2-hydroxycinnamate + H2O <=> cis-2-Hydroxycinnamate + D-Glucose (R04998, EC 3.2.1.21). Catalysed by beta-glucosidase: DXT68_00880, DXT68_01980, DXT68_02405, DXT68_02890, DXT68_03105, DXT68_14260; beta-glucosidase: DXT68_02060, DXT68_11725.
- Acetaldehyde <=> Acetate. Acetaldehyde + NADP+ + H2O <=> Acetate + NADPH + H+ (R00711, EC 1.2.1.-). Catalysed by aldehyde dehydrogenase: DXT68_16715.
- Malonyl-CoA <=> Dodecanoyl-[acyl-carrier protein]. Malonyl-CoA + Acetyl-CoA <=> Dodecanoyl-[acyl-carrier protein] (R11671). Catalysed by 3-oxoacyl-[acyl-carrier protein] reductase: DXT68_01300, DXT68_04125, DXT68_05200, DXT68_09450; [acyl-carrier-protein] S-malonyltransferase: DXT68_09365.
- L-Aspartate <=> Oxaloacetate. L-Aspartate + 2-Oxoglutarate <=> Oxaloacetate + L-Glutamate (R00355, EC 2.6.1.1). Catalysed by aspartate aminotransferase: DXT68_13050.
- Phosphoenolpyruvate + Glycerone <=> Pyruvate + Glycerone phosphate (R01012, EC 2.7.1.121). Catalysed by phosphoenolpyruvate---glycerone phosphotransferase subunit DhaK: DXT68_04975.
- Pyruvate <=> Phosphoenolpyruvate. ATP + Pyruvate <=> ADP + Phosphoenolpyruvate (R00200, EC 2.7.1.40). Catalysed by pyruvate kinase: pyk (DXT68_08310).
- Pyruvate <=> Acetyl-CoA. Pyruvate + CoA + NAD+ <=> Acetyl-CoA + CO2 + NADH + H+ (R00209, EC 1.2.1.104). Catalysed by pyruvate dehydrogenase E1 component: aceE (DXT68_09355); dihydrolipoyl dehydrogenase: lpdA; pyruvate dehydrogenase E2 component (dihydrolipoyllysine-residue acetyltransferase): sucB (DXT68_08925).
- Oxaloacetate <=> Phosphoenolpyruvate. GTP + Oxaloacetate <=> GDP + Phosphoenolpyruvate + CO2 (R00431, EC 4.1.1.32). Catalysed by phosphoenolpyruvate carboxykinase (GTP): DXT68_05105.
- Oxaloacetate <=> Phosphoenolpyruvate. ITP + Oxaloacetate <=> IDP + Phosphoenolpyruvate + CO2 (R00726, EC 4.1.1.32). Catalysed by phosphoenolpyruvate carboxykinase (GTP): DXT68_05105.
- Dopamine <=> 3,4-Dihydroxyphenylacetaldehyde. Dopamine + H2O + Oxygen <=> 3,4-Dihydroxyphenylacetaldehyde + Ammonia + Hydrogen peroxide (R04300, EC 1.4.3.21). Catalysed by primary-amine oxidase: DXT68_05075.
- L-Tyrosine <=> 3-(4-Hydroxyphenyl)pyruvate. L-Tyrosine + 2-Oxoglutarate <=> 3-(4-Hydroxyphenyl)pyruvate + L-Glutamate (R00734, EC 2.6.1.1, 2.6.1.9). Catalysed by aspartate aminotransferase: DXT68_13050; histidinol-phosphate aminotransferase: DXT68_11115, DXT68_16175.
- Isopentenyl diphosphate + Geranyl diphosphate <=> 2-cis,6-trans-Farnesyl diphosphate. Geranyl diphosphate + Isopentenyl diphosphate <=> 2-cis,6-trans-Farnesyl diphosphate + Diphosphate (R08528, EC 2.5.1.68). Catalysed by short-chain Z-isoprenyl diphosphate synthase: DXT68_05395.
- Dimethylallyl diphosphate <=> tRNA containing 6-isopentenyladenosine. Dimethylallyl diphosphate + tRNA adenine <=> Diphosphate + tRNA containing 6-isopentenyladenosine (R01122, EC 2.5.1.75). Catalysed by tRNA dimethylallyltransferase: DXT68_07100.
- Dimethylallyl diphosphate <=> 1-Hydroxy-2-methyl-2-butenyl 4-diphosphate. Dimethylallyl diphosphate + 2 Oxidized ferredoxin + H2O <=> 1-Hydroxy-2-methyl-2-butenyl 4-diphosphate + 2 Reduced ferredoxin + 2 H+ (R08210, EC 1.17.7.4). Catalysed by 4-hydroxy-3-methylbut-2-en-1-yl diphosphate reductase: DXT68_05435.
- Menaquinone <=> Menaquinol. Menaquinone + H+ + NADH <=> Menaquinol + NAD+ (R02964, EC 1.6.5.2). Catalysed by NAD(P)H dehydrogenase (quinone): DXT68_00565, DXT68_15145; NAD(P)H dehydrogenase (quinone): DXT68_04240.
- Phenazine-1-carboxylate <=> 1-Hydroxyphenazine. Phenazine-1-carboxylate + NADH + Oxygen + H+ <=> 1-Hydroxyphenazine + NAD+ + CO2 + H2O (R11578, EC 1.14.13.218). Catalysed by 5-methylphenazine-1-carboxylate 1-monooxygenase: DXT68_14210.
- Phylloquinol <=> Phylloquinone. Phylloquinone + NADH + H+ <=> Phylloquinol + NAD+ (R03816, EC 1.6.5.2). Catalysed by NAD(P)H dehydrogenase (quinone): DXT68_00565, DXT68_15145; NAD(P)H dehydrogenase (quinone): DXT68_04240.
- Diacetyl <=> (S)-Acetoin. Diacetyl + NADH + H+ <=> (S)-Acetoin + NAD+ (R09078, EC 1.1.1.304). Catalysed by meso-butanediol dehydrogenase / (S,S)-butanediol dehydrogenase / diacetyl reductase: DXT68_05040.
- L-Valine <=> 3-Methyl-2-oxobutanoic acid. L-Valine + Pyruvate <=> 3-Methyl-2-oxobutanoic acid + L-Alanine (R01215, EC 2.6.1.66). Catalysed by alanine-synthesizing transaminase: DXT68_06225.
- 2-Oxoglutarate <=> Succinyl-CoA. 2-Oxoglutarate + CoA + NAD+ <=> Succinyl-CoA + CO2 + NADH + H+ (R08549, EC 1.2.1.105). Catalysed by dihydrolipoyl dehydrogenase: lpdA; multifunctional 2-oxoglutarate metabolism enzyme: DXT68_06300.
- L-Glutamate <=> 2-Oxoglutarate. 2 L-Glutamate + NADP+ <=> L-Glutamine + 2-Oxoglutarate + NADPH + H+ (R00114, EC 1.4.1.13). Catalysed by glutamate synthase (NADPH) large chain: DXT68_08320; glutamate synthase (NADPH) small chain: DXT68_08315.
- L-Glutamate <=> L-Glutamyl 5-phosphate. ATP + L-Glutamate <=> ADP + L-Glutamyl 5-phosphate (R00239, EC 2.7.2.11). Catalysed by glutamate 5-kinase: proB (DXT68_10060).
- L-Glutamate <=> N-Acetyl-L-glutamate. Acetyl-CoA + L-Glutamate <=> CoA + N-Acetyl-L-glutamate (R00259, EC 2.3.1.1). Catalysed by amino-acid N-acetyltransferase: DXT68_14410; glutamate N-acetyltransferase / amino-acid N-acetyltransferase: DXT68_10995.
- N-Acetyl-L-glutamate <=> N-Acetyl-L-glutamate 5-phosphate. ATP + N-Acetyl-L-glutamate <=> ADP + N-Acetyl-L-glutamate 5-phosphate (R02649, EC 2.7.2.8). Catalysed by acetylglutamate kinase: argB (DXT68_10990).
- Uroporphyrinogen I <=> Coproporphyrinogen I. Uroporphyrinogen I <=> Coproporphyrinogen I + 4 CO2 (R04972, EC 4.1.1.37). Catalysed by uroporphyrinogen decarboxylase: DXT68_15290.
- Coproporphyrinogen III <=> Coproporphyrin III. Coproporphyrinogen III + 3 Oxygen <=> Coproporphyrin III + 3 Hydrogen peroxide (R04178, EC 1.3.3.15). Catalysed by protoporphyrinogen/coproporphyrinogen III oxidase: DXT68_15280.
- Heme <=> Heme O. Heme + H2O + trans,trans-Farnesyl diphosphate <=> Heme O + Diphosphate (R07411, EC 2.5.1.141). Catalysed by heme o synthase: DXT68_09570.
- Heme O <=> Heme A. Heme O + H2O + 2 Acceptor <=> Heme A + 2 Reduced acceptor (R07412, EC 1.17.99.9). Catalysed by heme a synthase: DXT68_09560.
- Heme <=> Biliverdin. Heme + 6 Reduced ferredoxin + 3 Oxygen + 6 H+ <=> Biliverdin + Fe2+ + CO + 6 Oxidized ferredoxin + 3 H2O (R11579, EC 1.14.15.20). Catalysed by heme oxygenase (biliverdin-producing, ferredoxin): DXT68_15960.
- 3-Phospho-D-glycerate <=> 3-Phospho-D-glyceroyl phosphate. ATP + 3-Phospho-D-glycerate <=> ADP + 3-Phospho-D-glyceroyl phosphate (R01512, EC 2.7.2.3). Catalysed by phosphoglycerate kinase: pgk (DXT68_10235).
- 3-Phospho-D-glycerate <=> 3-Phosphonooxypyruvate. 3-Phospho-D-glycerate + NAD+ <=> 3-Phosphonooxypyruvate + NADH + H+ (R01513, EC 1.1.1.95). Catalysed by D-3-phosphoglycerate dehydrogenase / 2-oxoglutarate reductase: DXT68_07270, DXT68_14990.
- L-Serine <=> Pyruvate. L-Serine <=> Pyruvate + Ammonia (R00220, EC 4.3.1.17, 4.3.1.19). Catalysed by L-serine dehydratase: DXT68_03415; threonine dehydratase: DXT68_05370.
- L-Serine <=> O-Phospho-L-serine. O-Phospho-L-serine + H2O <=> L-Serine + Orthophosphate (R00582, EC 3.1.3.3). Catalysed by phosphoserine phosphatase: serB (DXT68_09440).
- O-Phospho-L-serine <=> 3-Phosphonooxypyruvate. O-Phospho-L-serine + 2-Oxoglutarate <=> 3-Phosphonooxypyruvate + L-Glutamate (R04173, EC 2.6.1.52). Catalysed by phosphoserine aminotransferase: DXT68_12280.
- L-Serine <=> L-Cysteine. L-Serine + Hydrogen sulfide <=> L-Cysteine + H2O (R00891, EC 4.2.1.22). Catalysed by cystathionine beta-synthase: DXT68_12825.
- L-Serine <=> L-Cystathionine. L-Serine + L-Homocysteine <=> L-Cystathionine + H2O (R01290, EC 4.2.1.22). Catalysed by cystathionine beta-synthase: DXT68_12825.
- L-Cystathionine <=> L-Homocysteine. L-Cystathionine + H2O <=> L-Homocysteine + Ammonia + Pyruvate (R01286, EC 4.4.1.13). Catalysed by cysteine-S-conjugate beta-lyase: DXT68_00945, DXT68_00950, DXT68_09530.
- 2-(2'-Methylthio)ethylmalic acid <=> 3-(2'-Methylthio)ethylmalic acid (R08620, EC 4.2.1.170). Catalysed by 3-isopropylmalate/(R)-2-methylmalate dehydratase large subunit: leuC.
- 2-Oxo-5-methylthiopentanoic acid <=> Homomethionine. 2-Oxo-5-methylthiopentanoic acid + L-Amino acid <=> Homomethionine + 2-Oxo acid (R08622, EC 2.6.1.-). Catalysed by branched-chain amino acid aminotransferase: DXT68_07290.
- L-Homocysteine <=> L-Methionine. 5-Methyltetrahydropteroyltri-L-glutamate + L-Homocysteine <=> Tetrahydropteroyltri-L-glutamate + L-Methionine (R04405, EC 2.1.1.14). Catalysed by 5-methyltetrahydropteroyltriglutamate--homocysteine methyltransferase: DXT68_03655.
- D-Glycerate <=> 2-Phospho-D-glycerate. D-Glycerate + ATP <=> 2-Phospho-D-glycerate + ADP (R08572, EC 2.7.1.165). Catalysed by glycerate 2-kinase: DXT68_14500.
- 2-Phospho-D-glycerate <=> Phosphoenolpyruvate. 2-Phospho-D-glycerate <=> Phosphoenolpyruvate + H2O (R00658, EC 4.2.1.11). Catalysed by enolase 1/2/3: DXT68_05300.
- 2-Phospho-D-glycerate <=> 3-Phospho-D-glycerate (R01518, EC 5.4.2.11). Catalysed by 2,3-bisphosphoglycerate-dependent phosphoglycerate mutase: DXT68_12490.
- Ammonia <=> L-Glutamine. L-Glutamine + H2O <=> L-Glutamate + Ammonia (R00256, EC 3.5.1.2, 6.3.5.5). Catalysed by glutaminase: DXT68_16475; carbamoyl-phosphate synthase large subunit: DXT68_04420, DXT68_08415; carbamoyl-phosphate synthase small subunit: DXT68_08420; phosphoribosylformylglycinamidine synthase subunit PurQ / glutaminase: DXT68_02030.
- L-Proline <=> (S)-1-Pyrroline-5-carboxylate. L-Proline + NAD+ <=> (S)-1-Pyrroline-5-carboxylate + NADH + H+ (R01248, EC 1.5.1.2). Catalysed by pyrroline-5-carboxylate reductase: proC (DXT68_03685).
- L-Proline <=> (S)-1-Pyrroline-5-carboxylate. L-Proline + NADP+ <=> (S)-1-Pyrroline-5-carboxylate + NADPH + H+ (R01251, EC 1.5.1.2). Catalysed by pyrroline-5-carboxylate reductase: proC.
- L-Proline <=> (S)-1-Pyrroline-5-carboxylate. L-Proline + Quinone <=> (S)-1-Pyrroline-5-carboxylate + Hydroquinone (R01253, EC 1.5.5.2). Catalysed by RHH-type transcriptional regulator, proline utilization regulon repressor / proline dehydrogenase / delta 1-pyrroline-5-carboxylate dehydrogenase: DXT68_14705, DXT68_15515.
- ATP + Glycerol <=> ADP + sn-Glycerol 3-phosphate (R00847, EC 2.7.1.30). Catalysed by glycerol kinase: glpK (DXT68_07560).
- Links sn-Glycerol 3-phosphate and Glycerol. sn-Glycerol 3-phosphate + H2O <=> Glycerol + Orthophosphate (R00841, EC 3.1.3.21). Catalysed by glycerol-1-phosphatase: DXT68_10915.
- Links D-Glyceraldehyde and D-Glycerate. D-Glyceraldehyde + NAD+ + H2O <=> D-Glycerate + NADH + H+ (R01752, EC 1.2.1.3). Catalysed by aldehyde dehydrogenase (NAD+): DXT68_10170.
- Phosphatidate <=> CDP-diacylglycerol. CTP + Phosphatidate <=> Diphosphate + CDP-diacylglycerol (R01799, EC 2.7.7.41). Catalysed by phosphatidate cytidylyltransferase: DXT68_07685.
- Phosphatidate <=> 1-Acyl-sn-glycerol 3-phosphate. Phosphatidate + CoA <=> 1-Acyl-sn-glycerol 3-phosphate + Acyl-CoA (R02241, EC 2.3.1.51). Catalysed by 1-acyl-sn-glycerol-3-phosphate acyltransferase: DXT68_06705, DXT68_10590.
- Phosphatidylcholine <=> 1,2-Diacyl-sn-glycerol. Phosphatidylcholine + H2O <=> 1,2-Diacyl-sn-glycerol + Choline phosphate (R01312, EC 3.1.4.3). Catalysed by phospholipase C: DXT68_16745.
- 1,2-Diacyl-sn-glycerol <=> Phosphatidate. ATP + 1,2-Diacyl-sn-glycerol <=> ADP + Phosphatidate (R02240, EC 2.7.1.107). Catalysed by diacylglycerol kinase (ATP): DXT68_03075, DXT68_08795, DXT68_08980.
- Phosphatidylethanolamine <=> 1,2-Diacyl-sn-glycerol. Phosphatidylethanolamine + H2O <=> 1,2-Diacyl-sn-glycerol + Ethanolamine phosphate (R02052, EC 3.1.4.3). Catalysed by phospholipase C: DXT68_16745.
- ADP <=> ATP. ATP + NDP <=> ADP + Nucleoside triphosphate (R00331, EC 2.7.4.6). Catalysed by nucleoside-diphosphate kinase: DXT68_10095.
- L-Ornithine <=> L-Glutamate 5-semialdehyde. L-Ornithine + 2-Oxoglutarate <=> L-Glutamate 5-semialdehyde + L-Glutamate (R00667, EC 2.6.1.13). Catalysed by ornithine--oxo-acid transaminase: rocD (DXT68_14695).
- L-Glutamate 5-semialdehyde <=> L-Glutamyl 5-phosphate. L-Glutamate 5-semialdehyde + Orthophosphate + NADP+ <=> L-Glutamyl 5-phosphate + NADPH + H+ (R03313, EC 1.2.1.41). Catalysed by glutamate-5-semialdehyde dehydrogenase: DXT68_10055.
- N-Acetyl-L-glutamate 5-semialdehyde <=> N-Acetyl-L-glutamate 5-phosphate. N-Acetyl-L-glutamate 5-semialdehyde + Orthophosphate + NADP+ <=> N-Acetyl-L-glutamate 5-phosphate + NADPH + H+ (R03443, EC 1.2.1.38). Catalysed by N-acetyl-gamma-glutamyl-phosphate reductase: DXT68_11000.
